Nucleotide excision repair - Aeromonas hydrophila J-1
KEGG pathway ahj03420
Organism: Aeromonas hydrophila J-1 (Prokaryotes > Bacteria > other Gammaproteobacteria > Aeromonas)
Genes are placed on KEGG's reference pathway by orthology. The organism may not use every step.
Class: Genetic Information Processing > Replication and repair

Nucleotide excision repair (NER) is a mechanism to recognize and repair bulky DNA damage caused by compounds, environmental carcinogens, and exposure to UV-light. In humans hereditary defects in the NER pathway are linked to at least three diseases: xeroderma pigmentosum (XP), Cockayne syndrome (CS), and trichothiodystrophy (TTD). The repair of damaged DNA involves at least 30 polypeptides within two different sub-pathways of NER known as transcription-coupled repair (TCR-NER) and global genome repair (GGR-NER). TCR refers to the expedited repair of lesions located in the actively transcribed strand of genes by RNA polymerase II (RNAP II). In GGR-NER the first step of damage recognition involves XPC-hHR23B complex together with XPE complex (in prokaryotes, uvrAB complex). The following steps of GGR-NER and TCR-NER are similar.

Genes:
- V469_09765: transcription-repair coupling factor [K03723; EC 5.6.2.4]
- V469_01675: excinuclease ABC subunit A [K03701]
- V469_12370: excinuclease ABC subunit B [K03702]
- uvrC (V469_07765): excinuclease ABC subunit C [K03703]
- uvrD (V469_22115): DNA-dependent helicase II [K03657; EC 5.6.2.4]
- V469_22240: DNA polymerase I [K02335; EC 2.7.7.7]
- ligA (V469_16615): NAD-dependent DNA ligase LigA [K01972; EC 6.5.1.2]
